AGORA2 Streptococcus pneumoniae GA08825: Phenylalanine metabolism
Organism: Streptococcus pneumoniae GA08825
11 reactions and 12 genes.

reaction | equation | compartment | EC | gene rule | PMID
3-deoxy-D-arabino-heptulosonate 7-phosphate synthetase | D-Erythrose 4-phosphate + H2O + Phosphoenolpyruvate -> 2-Dehydro-3-deoxy-D-arabino-heptonate 7-phosphate + phosphate | cytosol | 4.1.2.15 | (CN82_RS10730 or CN82_RS10735) and unknown genes | -
3-dehydroquinate synthase | 2-Dehydro-3-deoxy-D-arabino-heptonate 7-phosphate -> 3-Dehydroquinate + phosphate | cytosol | 4.2.3.4 | CN82_RS09220 | -
3-dehydroquinate dehydratase, irreversible | 3-Dehydroquinate -> 3-Dehydroshikimate + H2O | cytosol | 4.2.1.10 | CN82_RS09230 | -
shikimate dehydrogenase | 3-Dehydroshikimate + H+ + NADPH <-> NADP+ + Shikimate | cytosol | 1.1.1.25 | CN82_RS09225 | -
shikimate kinase | ATP + Shikimate -> ADP + H+ + Shikimate 5-phosphate | cytosol | 2.7.1.71 | 1069628.3.1257_1.peg | -
3-phosphoshikimate 1-carboxyvinyltransferase | Phosphoenolpyruvate + Shikimate 5-phosphate <-> 5-O-(1-Carboxyvinyl)-3-phosphoshikimate + phosphate | cytosol | 2.5.1.19 | 1069628.3.1258.peg | -
chorismate synthase | 5-O-(1-Carboxyvinyl)-3-phosphoshikimate -> chorismate + phosphate | cytosol | 4.2.3.5 | 1069628.3.1261.peg | -
chorismate mutase | chorismate -> Prephenate | cytosol | 5.4.99.5 | 1069628.3.1231_10.peg | -
L-arogenate:2-oxoglutarate aminotransferase | L-Arogenate + Oxaloacetate <-> L-aspartate + Prephenate | cytosol | 2.6.1.57 | 1069628.3.1431_21.peg or 1069628.3.20_18.peg | -
prephenate dehydratase | H+ + Prephenate -> CO2 + H2O + keto-phenylpyruvate | cytosol | 4.2.1.51 | 1069628.3.1256_13.peg | -
Phenylalanine Transaminase | 2-Oxoglutarate + L-phenylalanine <-> L-glutamate + keto-phenylpyruvate | cytosol | 2.6.1.1, 2.6.1.42, 2.6.1.5, 2.6.1.57, 2.6.1.58, 2.6.1.9 | 1069628.3.1431_21.peg or 1069628.3.20_18.peg | -